Pentose and glucuronate interconversions in Homo sapiens
Subsystem of blankName (saracardoso/Metabolic_Models), a genome-scale metabolic model of Homo sapiens. It holds 15 reactions and 13 genes.

reaction | equation | compartment | EC | gene rule | PMID
MAR04592 | D-xylose + H+ + NADPH ⇌ NADP+ + xylitol | cytosol | 1.1.1.21 | AKR1B1 or AKR1B10 | -
MAR04591 | NAD+ + xylitol → H+ + L-xylulose + NADH | cytosol | 1.1.1.15 | PECR or MECR | 13373783 Closed in the default model.
MAR04590 | H+ + L-xylulose + NADPH → NADP+ + xylitol | cytosol | 1.1.1.10 | DCXR | 28341, 4397414, 6821187
MAR04593 | NAD+ + xylitol → D-xylulose + H+ + NADH | cytosol | 1.1.1.9 | SORD | -
MAR08342 | H+ + L-xylulose + NADH ⇌ L-arabitol + NAD+ | cytosol | - | - | -
MAR08353 | 3-dehydro-L-gulonate + H+ ⇌ CO2 + L-xylulose | cytosol | - | - | -
MAR04595 | ADP + D-xylulose-5-phosphate + H+ → ATP + D-xylulose | cytosol | 2.7.1.17 | XYLB | - Closed in the default model.
MAR08341 | H+ + L-arabinose + NADPH → L-arabitol + NADP+ | cytosol | 1.1.1.21, 1.1.1.2 | AKR7A2 or AKR1B1 or AKR1A1 | -
MAR08344 | glucuronate + H+ + NADPH ⇌ L-gulonate + NADP+ | endoplasmic reticulum | - | AKR1A1 | -
MAR08352 | 3-dehydro-L-gulonate + H+ + NADH ⇌ L-gulonate + NAD+ | cytosol | - | CRYL1 | -
MAR06537 | glucuronate + H+ + NADPH ⇌ L-gulonate + NADP+ | cytosol | 1.1.1.2 | AKR1A1 | 1748675
MAR08726 | ATP + D-ribulose → ADP + H+ + ribulose-5-phosphate | cytosol | - | RBKS | -
MAR08727 | H2O + UDP-glucuronate → D-glucuronate 1-phosphate + 2 H+ + UMP | cytosol | 2.4.1.117 | ALG5 | -
MAR08728 | D-glucuronate 1-phosphate + H2O → glucuronate + Pi | cytosol | - | - | -
MAR08729 | H2O + UDP-glucuronate → glucuronate + H+ + UDP | cytosol | 4.1.1.35 | UXS1 | -